Reactions with no subsystem in Halanaerobium praevalens (strain ATCC 33744 / DSM 2228 / GSL)
Subsystem of Path2Models BMID000000142383, a genome-scale metabolic model of Halanaerobium praevalens (strain ATCC 33744 / DSM 2228 / GSL). It holds 8 reactions and 16 genes.

- H(+) + thioredoxin + trioxidosulfanidosulfate(1-) + O-acetyl-L-serine zwitterion <-> thioredoxin disulfide + acetate + L-cysteine zwitterion + HSO(3)(-) in the intracellular. O3-acetyl-L-serine:thiosulfate 2-amino-2-carboxyethyltransferase (reducing, L-cysteine-forming) (EC 2.5.1.47, 2.5.1.49, 4.2.99.8), encoded by Hprae_2080. KEGG R04859.
- 4-methyl-5-(2-phosphonatooxyethyl)thiazole(2-) <-> C15815 + 1-deoxy-D-xylulose 5-phosphate(2-) + L-tyrosine zwitterion in the intracellular. R07464, encoded by Hprae_0430. KEGG R07464.
- H2O + cystathionine <-> homocysteine zwitterion + NH4(+) + pyruvate in the intracellular. Cystathionine L-homocysteine-lyase (deaminating) (EC 4.4.1.8), encoded by Hprae_0979. KEGG R01285.
- CoA + pyruvate + NAD(+) <-> NADH(2-) + CO(2) + acetyl-CoA(4-) in the intracellular. pyruvate:NAD+ 2-oxidoreductase (CoA-acetylating) (EC 1.2.1.-, 1.2.1.51, 1.2.4.1, 1.8.1.4, 2.3.1.12), encoded by Hprae_0075 or Hprae_0076 or Hprae_0077 or Hprae_0078 or Hprae_1118 or Hprae_1193. KEGG R00209.
- CoA + 2-oxoglutarate + NAD(+) <-> NADH(2-) + CO(2) + succinyl-CoA(5-) in the intracellular. 2-Oxoglutarate dehydrogenase complex (EC 1.2.1.52, 1.2.4.2, 1.8.1.4, 2.3.1.61), encoded by Hprae_0511 or Hprae_0512 or Hprae_1118 or Hprae_1347 or Hprae_1348 or Hprae_1349 or Hprae_1350. KEGG R08549.
- 2 H(+) + 2-oxoglutarate + Enzyme N6-(lipoyl)lysine <-> CO(2) + [Dihydrolipoyllysine-residue succinyltransferase] S-succinyldihydrolipoyllysine in the intracellular. 2-oxoglutarate:[dihydrolipoyllysine-residue succinyltransferase]-lipoyllysine 2-oxidoreductase (decarboxylating, acceptor-succinylating) (EC 1.2.4.2), encoded by Hprae_0511 or Hprae_0512 or Hprae_1118 or Hprae_1347 or Hprae_1348 or Hprae_1349 or Hprae_1350. KEGG R01700.
- H(+) + 2 Farnesyl diphosphate + NADPH <-> 2 diphosphate(3-) + squalene + NADP(+) in the intracellular. squalene synthase (EC 2.5.1.21), encoded by Hprae_0589. KEGG R06223.
- glycine + L-tyrosine zwitterion + L-aspartate(1-) + L-lysinium(1+) + L-threonine zwitterion + L-isoleucine zwitterion + L-leucine zwitterion + L-valine zwitterion + L-argininium(1+) + L-asparagine zwitterion + glutamate(1-) + L-glutamine zwitterion + L-proline + L-histidine zwitterion + L-alanine zwitterion + L-serine + L-cysteine zwitterion + L-methionine zwitterion + L-phenylalanine + L-tryptophan zwitterion + AMP + GMP(3-) + CMP + UMP(2-) + dAMP + dGMP(2-) + dCMP(2-) + dTMP + glycogen + ATP -> ADP + phosphate + biomass in the biomass. BIOMASS_REACTION, no gene assigned.